# Base excision repair - Helicobacter pylori oki422
KEGG pathway hpyf03410
Organism: Helicobacter pylori oki422 (Prokaryotes > Bacteria > Campylobacterota > Helicobacter)
Derived from the reference map by orthology, which does not show that the pathway is active here.
Class: Genetic Information Processing > Replication and repair

## Genes
  HPOKI422_04090: endonuclease III [K10773; EC 3.2.2.-, 4.2.99.18]
  HPOKI422_07145: uracil-DNA glycosylase [K03648; EC 3.2.2.27]
  HPOKI422_01000: 2-hydroxyacid dehydrogenase [K03575; EC 3.2.2.31]
  HPOKI422_03765: family 4 uracil-DNA glycosylase [K21929; EC 3.2.2.27]
  HPOKI422_07760: exodeoxyribonuclease III [K01142; EC 3.1.11.2]
  HPOKI422_02005: single-stranded DNA exonuclease [K07462; EC 3.1.-.-]
  HPOKI422_03940: NAD-dependent DNA ligase LigA [K01972; EC 6.5.1.2]
